Arginine and proline metabolism in Staphylococcus aureus M1256
Subsystem of AGORA2 Staphylococcus aureus M1256, a genome-scale metabolic model of Staphylococcus aureus M1256, version 2.01. It holds 22 reactions and 25 genes.

1. 5-deoxyadenosine nuclosidase
   5-Deoxyadenosine + H2O => 5-deoxyribose + Adenine  (cytosol)

2. acetylornithine transaminase, EC 2.6.1.11
   N(2)-acetyl-L-ornithine + 2-Oxoglutarate <=> 2-acetamido-5-oxopentanoate + L-glutamate  (cytosol)
   Genes: 1169271.3.286_7.peg

3. ornithine transacetylase, EC 2.3.1.35
   N(2)-acetyl-L-ornithine + L-glutamate <=> N-acetyl-L-glutamate(2-) + Ornithine  (cytosol)
   Genes: 1169271.3.1156_17.peg

4. acetylglutamate kinase, EC 2.7.2.8
   N-acetyl-L-glutamate(2-) + ATP => N-acetyl-L-gamma-glutamyl phosphate(3-) + ADP  (cytosol)
   Genes: 1169271.3.287_19_1.peg

5. ornithine transaminase, EC 2.6.1.13
   2-Oxoglutarate + Ornithine => L-Glutamate 5-semialdehyde + L-glutamate  (cytosol)
   Genes: WWG_RS05330

6. Adenosylmethionine Decarboxylase, EC 4.1.1.50
   S-Adenosyl-L-methionine + H+ => S-Adenosylmethioninamine + CO2  (cytosol)

7. allophanate hydrolase, EC 3.5.1.54
   Allophanate + H2O + 3 H+ => 2 CO2 + 2 Ammonium  (cytosol)
   Genes: (WWG_RS11730 or WWG_RS15770) and (WWG_RS11725 or WWG_RS15775)

8. amidase, EC 3.5.1.4
   4-Guanidinobutanamide + H2O => 4-Guanidinobutanoate + Ammonium  (cytosol)
   Genes: WWG_RS09440

9. amidase, EC 3.5.1.4
   H2O + 2-Phenylacetamide => Ammonium + phenylacetate  (cytosol)
   Genes: WWG_RS09440

10. amidase, EC 3.5.1.4
   Acetamide + H2O => Acetate + Ammonium  (cytosol)
   Genes: WWG_RS09440

11. amidase, EC 3.5.1.4
   Acrylamide + H2O => acrylate + Ammonium  (cytosol)
   Genes: WWG_RS09440

12. Arginine deiminase, EC 3.5.3.6
   L-arginine + H2O => L-citrulline + Ammonium  (cytosol)
   Genes: WWG_RS06450

13. Carbamate kinase, EC 2.7.2.2
   ATP + CO2 + Ammonium <=> ADP + Carbamoyl phosphate + 2 H+  (cytosol)
   Genes: WWG_RS06465 or WWG_RS13975

14. L-Erythro-4-Hydroxyglutamate:2-Oxoglutarate Aminotransferase, EC 2.6.1.1
   2-Oxoglutarate + erythro-4-hydroxy-L-glutamate(1-) => 4-hydroxy-2-oxoglutarate(2-) + L-glutamate  (cytosol)
   Genes: WWG_RS09945 or WWG_RS07115

15. methylthioadenosine nucleosidase, EC 3.2.2.16
   5-Methylthioadenosine + H2O => 5-Methylthio-D-ribose + Adenine  (cytosol)
   Genes: WWG_RS11780 and WWG_RS11780

16. Nitric Oxide Synthase (Intermediate Forming), EC 1.14.13.39
   L-arginine + H+ + NADPH + O2 => H2O + NADP+ + N-(omega)-Hydroxyarginine  (cytosol)
   Genes: WWG_RS10050

17. N-(omega)-Hydroxyarginine,NADPH:oxygen oxidoreductase (nitric-oxide-forming), EC 1.14.13.165
   NADPH + 2 N-(omega)-Hydroxyarginine + 2 O2 => 2 L-citrulline + 2 H2O + H+ + NADP+ + 2 Nitric oxide  (cytosol)
   Genes: WWG_RS10050

18. L-ProlineNADP+ 5-oxidoreductase, EC 1.5.1.2
   NADP+ + L-proline <=> 1-Pyrroline-5-carboxylate + 2 H+ + NADPH  (cytosol)
   Genes: WWG_RS12250

19. L-ProlineNAD+ 5-Oxidoreductase, EC 1.5.1.2, 1.5.99.8
   NAD+ + L-proline => 1-Pyrroline-5-carboxylate + 2 H+ + NADH  (cytosol)
   Genes: WWG_RS12250

20. Proline Dehydrogenase, EC 1.5.-.-, 1.5.99.8
   FAD + L-proline => 1-Pyrroline-5-carboxylate + FADH2 + H+  (cytosol)
   Genes: WWG_RS10980

21. Proline dehydrogenase (trans-4-Hydroxy-L-proline), EC 1.5.99.8
   trans-4-hydroxy-L-proline + FAD <=> L-1-Pyrroline-3-hydroxy-5-carboxylate + FADH2 + H+  (cytosol)
   Genes: WWG_RS10980

22. urease, EC 3.5.1.5
   H2O + 2 H+ + Urea => CO2 + 2 Ammonium  (cytosol)
   Genes: (WWG_RS08155 and WWG_RS08160 and WWG_RS08165) or (WWG_RS08135 and WWG_RS08150 and WWG_RS08140 and WWG_RS08145)

Genes: 1169271.3.287_19_1.peg, 1169271.3.286_7.peg, WWG_RS11730, WWG_RS15770, WWG_RS11725, WWG_RS15775, WWG_RS09440, WWG_RS06450, WWG_RS06465, WWG_RS13975, WWG_RS09945, WWG_RS07115, WWG_RS11780, WWG_RS10050, WWG_RS05330, 1169271.3.1156_17.peg, WWG_RS12250, WWG_RS10980, WWG_RS08155, WWG_RS08160, WWG_RS08165, WWG_RS08135, WWG_RS08150, WWG_RS08140, WWG_RS08145